AGORA2 Klebsiella pneumoniae VAKPC297: Exchange and demand reactions
Organism: Klebsiella pneumoniae VAKPC297
2 reactions.

Boundary reactions, cytoplasm, leaves the system: N-Methyl-2-oxoglutaramate.

Boundary reactions, extracellular, both ways: mucolactone.